One subsystem of Gut microbiome atlas model msp_1084, a genome-scale metabolic model of [Eubacterium] sp. ER2 (metagenomic species pangenome msp_1084): 4 reactions.
The model file names no subsystems; reactions are grouped by the subsystem or pathway that their identifiers have in BiGG, VMH, KEGG or MetaCyc, so a group may be only a fragment of its pathway.

- Glycerone-phosphate => Phosphate + H+ + 2-Oxopropanal in the cytosol. Glycerone-phosphate phospho-lyase (EC 4.2.3.3), no gene assigned.
- ADP + Propionyl phosphate => ATP + H+ + Propionate in the cytosol. ATP:acetate phosphotransferase (EC 2.7.2.1, 2.7.2.15), no gene assigned.
- Propionate + Lactoyl-CoA <=> Propionyl-CoA + L-Lactate in the cytosol. Acetyl-CoA:propanoate CoA-transferase (EC 2.8.3.1), no gene assigned.
- CoA + 2-Oxobutyrate => Formate + Propionyl-CoA in the cytosol. Acetyl-CoA:formate C-acetyltransferase (EC 2.3.1.54), no gene assigned.

Subsystem: Propanoate metabolism